Achromobacter xylosoxidans GCA_001815425.1 (cristalzucsd/Achromobacter_xylosoxidans): Exchange and demand reactions
Organism: Achromobacter xylosoxidans
356 reactions.

Boundary reactions, extracellular, both ways: Phosphate; CO2; Iron (Fe3+); H+; Manganese; Succinate; Fe2+; Zinc; Magnesium; Calcium; Nickel; Copper; Selenate; Co2+; H2O; Molybdate; Sulfate; Ammonium; Potassium; Sodium; Chloride; O2; Tungstate; Selenite.

Boundary reactions, extracellular, leaves the system: L-Methionine; L-Methionine Sulfoxide; N-Acetyl-D-glucosamine; Cellobiose; L-Carnitine; Hypoxanthine; L-Isoleucine; Choline; L-Lactate; L-Leucine; D-Gluconate; Nitrate; Ornithine; L-Glutamine; L-Proline; Glycerol; D-Mannose; Adenine; 4-Aminobutanoate; Acetate; 2-Oxoglutarate; L-Alanine; L-Arginine; L-Aspartate; Pyruvate; Thymidine; D-Ribose; L-Tyrosine; Cytidine; Deoxycytidine; Fumarate; D-Sorbitol; L-Glutamate; Guanine; Biotin; Putrescine; Spermidine; Thymine; Xanthosine; D-Glucose; Allantoin; Uracil; L-Valine; Xanthine; Deoxyguanosine; L-Arabinose; D-Fructose; D-Galactose; D-Xylose; Deoxyuridine; Formate; Glycine; Hydrogen; L-Lysine; L-Serine; Thiamin; L-Tryptophan; Deoxyinosine; FMN; Oxidized glutathione; Trimethylamine N-oxide; Acetaldehyde; Melibiose; Sucrose; Trehalose; Hexadecenoate (n-C16:1); D-Lactate; Tetradecenoate (n-C14:1); Hydrogen sulfide; Reduced glutathione; Meso-2,6-Diaminoheptanedioate; N-Acetylneuraminate; AMP; Dihydroxyacetone; L-Fucose; D-Methionine; L-tartrate; Taurine; Maltopentaose; D-Glyceraldehyde; D-Glucuronate; NMN; Urea; D-Fructose 6-phosphate; L-Rhamnose; Tetradecanoate (n-C14:0); Glycolate; D-Glucose 6-phosphate; 2-Dehydro-3-deoxy-D-gluconate; S-Methyl-L-methionine; D-Galactarate; L-Idonate; Indole; 3-hydroxycinnamic acid; Acetoacetate; N-Acetyl-D-mannosamine; D-Galacturonate; Adenosine; Inosine; Glycerol 3-phosphate; Butyrate (n-C4:0); Lactose; Octadecanoate (n-C18:0); Cob(I)alamin; Nicotinate; Deoxyadenosine; D-Serine; D-Glucosamine 6-phosphate; 1,5-Diaminopentane; Octadecenoate (n-C18:1); Cyanate; D-Galactonate; Glycine betaine; Sulfite; L-Ascorbate; Beta-Alanine; Agmatine; Myo-Inositol hexakisphosphate; Phosphonate; Hexanoate (n-C6:0); L-Lyxose; N-Acetylmuramate; Decanoate (n-C10:0); D-Allose; Octanoate (n-C8:0); Gamma-butyrobetaine; L-Xylulose; GDP; GTP; Trimethylamine; D-Fructuronate; Maltotriose; Cobinamide; Aerobactin; Coprogen; Methane; Adenosylcobalamin; Propionate (n-C3:0); Nitric oxide; Flavin adenine dinucleotide oxidized; Methanol; Fe(III)dicitrate; Fe(III)hydroxamate; Ferrichrome; Fe-enterobactin; Generic ferrioxamine-Fe-III; 3 AMP; Guanosine 3 phosphate; 3 UMP; (R)-Glycerate.

Boundary reactions, extracellular, leaves the system: (enterobacterial common antigen)x4 core oligosaccharide lipid A; D-Malate; Mercury charged 2; Protoheme; Methanesulfonate; 2',3'-Cyclic AMP; 2',3'-Cyclic GMP; 2',3'-Cyclic UMP; Sulfoacetate; Butanesulfonate; Ethanesulfonate; Tyramine; IMP; Fe(III)hydoxamate, unloaded; 2,3-diaminopropionate; Cadmium; Enterochelin; Ferrichrome minus Fe(III); Cys Gly; N,N'-diacetylchitobiose; GMP; Hydrogen peroxide; UMP; Pyridoxamine; Fructoselysine; Phosphoethanolamine KDO(2)-lipid (A); Hepta-acylated core oligosaccharide lipid A (E. coli); Ethanolamine; Hexadecanoate (n-C16:0); D-Glucarate; D-Alanine; D-Mannitol; Maltose; (R)-Pantothenate; L-Asparagine; Citrate; L-Malate; D-Glucosamine; Myo-Inositol; L-Phenylalanine; L-Threonine; Uridine; Dodecanoate (n-C12:0); Alpha-D-Ribose 5-phosphate; Glycerol 2-phosphate; Hepta-acylated KDO(2)-lipid (A); CMP; Maltohexaose; Cytosine; Ethanol; Sn-Glycero-3-phosphoethanolamine; Phenylacetaldehyde; L-Histidine; Dimethyl sulfoxide; (S)-Propane-1,2-diol; Phenylpropanoate; N-Acetyl-D-glucosamine 1-phosphate; Galactitol; D-Glucuronate 1-phosphate; L-Threonine O-3-phosphate; Formaldehyde; Pyridoxine; N-Acetyl-D-galactosamine; Sulfur dioxide; Dimethyl sulfide; N-Acetyl-D-galactosamine 1-phosphate; Hydrogen cyanide; Phosphotyrosine; UDP-N-acetyl-D-glucosamine; UDP-N-acetyl-D-galactosamine; UDPglucose; UDPgalactose; UDP-D-glucuronate; 1,4-alpha-D-glucan; O-Phospho-L-serine; Xanthosine 5'-phosphate; DAMP; DIMP C10H12N4O7P; Isethionic acid; Arsenite; Thiocyanate; Ferric 2,3-dihydroxybenzoylserine; Ferroxamine minus Fe(3); Sn-Glycero-3-phosphocholine; Glycerophosphoglycerol; Sn-Glycero-3-phospho-1-inositol; Glycerophosphoserine; Phenethylamine; 3,4-Dihydroxyphenylacetaldehyde; L-Cysteine; Guanosine; Orotate; 2(alpha-D-Mannosyl)-D-glycerate; L-methionine-R-sulfoxide; DGMP; 4-Hydroxyphenylacetaldehyde; 3-(3-hydroxy-phenyl)propionate; D-Mannose 6-phosphate; Thiosulfate; Nitrous oxide; Maltotetraose; D-Alanyl-D-alanine; DTMP; Lipoate; Pyridoxal; D-Glucose 1-phosphate; L-Prolinylglycine; Beta D-Galactose; DUMP; (R)-Propane-1,2-diol; Superoxide anion; Alpha-D-Galactose 1-phosphate; DCMP; 2',3'-Cyclic CMP; 3 CMP; Urate; Shikimate; Coprogen unloaded (no Fe(III)); Silver; D-Cysteine; O-Acetyl-L-serine; Cu+; Aerobactin minus Fe3; Dopamine; D-tartrate; L-Galactonate; L-Homoserine; D-Carnitine; L-alanine-D-glutamate-meso-2,6-diaminoheptanedioate-D-alanine; 5-Dehydro-D-gluconate; L-alanine-D-glutamate-meso-2,6-diaminoheptanedioate; Psicoselysine; N-Acetyl-D-glucosamine(anhydrous)N-Acetylmuramic acid; Propanal; L-alanine-D-glutamate; 5-Methylthio-D-ribose; L-alanine-L-glutamate; Tetracycline; Minocycline; Arbutin; D-Xylonate; (2R,4S)-2-methyl-2,3,3,4-tetrahydroxytetrahydrofuran; Doxorubicin; 2,3-Dihydroxypropane-1-sulfonate; Cesium ion; Fusidic acid; Methylphosphonic acid; Chloramphenicol; Novobiocin; 2 Deoxy D glucose.

Boundary reactions, extracellular, leaves the system: Sulphoquinovose; 4-aminobenzoyl-glutamate; Rifampin; 1-O-methyl-Beta-D-glucuronate; Quinate; 3-Hydroxypropanoate; 2-Oxobutanoate; Glyoxylate; Glycogen; Gamma-glutamyl-gamma aminobutyric acid; 4-Hydroxybenzoate; Oxalate; N-Acetyl-L-glutamate; D-Glutamate; L-Citrulline; Hydroxylamine; Gly asp L; Gly glu L; L alanylglycine; Gly pro L; Ala L asp L; Ala Gln; Ala L glu L; Ala His; Ala Leu; Ala L Thr L; Gly asn L; Gly Gln; Gly Met; Met L ala L.

Boundary reactions, cytoplasm, leaves the system: Uracil.

Boundary reactions, extracellular, closed by default: Nitrite.